# Homologous recombination - Clostridium botulinum A Hall
KEGG pathway cbh03440
Organism: Clostridium botulinum A Hall (Prokaryotes > Bacteria > Clostridia > Clostridium)
The steps and any description are KEGG's general ones. This genome's genes are matched to them by orthology.
Only part of this genome's gene assignments is listed here.
Class: Genetic Information Processing > Replication and repair

Genes:
  pnpA (CLC_2259): polynucleotide phosphorylase [K00962; EC 2.7.7.8]
  dnaB (CLC_3619): replicative DNA helicase [K02314; EC 5.6.2.3]
  dnaG (CLC_2834): DNA primase [K02316; EC 2.7.7.101]
  polA (CLC_2911): DNA polymerase I [K02335; EC 2.7.7.7]
  dnaE (CLC_3317): DNA polymerase III DnaE [K02337; EC 2.7.7.7]
  dnaN (CLC_0002): DNA polymerase III subunit beta [K02338; EC 2.7.7.7]
  holA (CLC_2864): DNA polymerase III subunit delta [K02340; EC 2.7.7.7]
  CLC_0104: putative DNA polymerase III, delta prime subunit [K02341; EC 2.7.7.7]
  CLC_0314: exonuclease, DNA polymerase III, epsilon subunit family [K02342; EC 2.7.7.7]
  dnaX (CLC_0051): DNA polymerase III subunits gamma and tau [K02343; EC 2.7.7.7]
  ssb (CLC_3626): single-strand binding protein [K03111]
  topB (CLC_1327): DNA topoisomerase III [K03169; EC 5.6.2.1]
  CLC_1540: DNA topoisomerase [K03169; EC 5.6.2.1]
  sbcC (CLC_0547): DNA repair protein SbcC/Rad50 [K03546]
  CLC_2736: DNA repair protein SbcC/Rad50 [K03546]
  sbcD (CLC_0546): DNA repair protein SbcD/Mre11 [K03547]
  ruvA (CLC_2973): holliday junction DNA helicase RuvA [K03550]
  ruvB (CLC_2972): Holliday junction DNA helicase RuvB [K03551; EC 5.6.2.4]
  recA (CLC_2251): recombination protein RecA [K03553]
  recX (CLC_3085): regulatory protein [K03565]
  CLC_0223: helicase, RecD\/TraA family [K03581; EC 3.1.11.5]
  recF (CLC_0004): DNA replication and repair protein RecF [K03629]
  recN (CLC_1821): DNA repair protein RecN (Recombination protein N) [K03631]
  recQ (CLC_1048): ATP-dependent DNA helicase RecQ [K03654; EC 5.6.2.4]
  recG (CLC_2350): ATP-dependent DNA helicase RecG [K03655; EC 5.6.2.4]
  CLC_0737: putative ATP-dependent DNA helicase PcrA [K03657; EC 5.6.2.4]
  CLC_0766: conserved hypothetical protein [K03657; EC 5.6.2.4]
  CLC_1358: helicase, UvrD\/REP\/exonuclease family protein [K03657; EC 5.6.2.4]
  CLC_1451: helicase, UvrD\/REP family [K03657; EC 5.6.2.4]
  CLC_2031: ATP-dependent DNA helicase, UvrD\/REP family [K03657; EC 5.6.2.4]
  CLC_2800: putative helicase [K03657; EC 5.6.2.4]
  pcrA (CLC_3214): ATP-dependent DNA helicase PcrA [K03657; EC 5.6.2.4]
  CLC_3286: conserved hypothetical protein [K03657; EC 5.6.2.4]
  polC (CLC_2270): DNA polymerase III PolC [K03763; EC 2.7.7.7]
  priA (CLC_2366): primosomal protein N' [K04066; EC 5.6.2.4]
  recR (CLC_0053): recombination protein RecR [K06187]
  recJ (CLC_2638): single-stranded-DNA-specific exonuclease [K07462; EC 3.1.-.-]
  addA (CLC_0511): ATP-dependent nuclease subunit A [K16898; EC 5.6.2.4, 3.1.-.-]
  addB (CLC_0492): ATP-dependent nuclease subunit B [K16899; EC 5.6.2.4, 3.1.-.-]
